Pathway: Biosynthesis of cofactors - Caloranaerobacter azorensis
KEGG pathway cazo01240
Organism: Caloranaerobacter azorensis (Prokaryotes > Bacteria > other Bacillota > Caloranaerobacter)
The steps and any description are KEGG's general ones. This genome's genes are matched to them by orthology.
Class: Pathway map

Cobalamin biosynthesis, cobyrinate a,c-diamide => cobalamin (module M00122, complete in this genome):
(1) Cob(II)yrinate a,c diamide => Adenosyl cobyrinate a,c diamide. 2 ATP + 2 Cob(II)yrinate a,c diamide + [Reduced NADPH---hemoprotein reductase] <=> 2 Triphosphate + 2 Adenosyl cobyrinate a,c diamide + [Oxidized NADPH---hemoprotein reductase] (R12184, EC 2.5.1.17). Catalysed by cob(I)alamin adenosyltransferase: G3A45_03485, cobO (G3A45_04990).
(2) Adenosyl cobyrinate a,c diamide => Adenosyl cobyrinate hexaamide. Adenosyl cobyrinate a,c diamide + 4 L-Glutamine + 4 ATP + 4 H2O <=> Adenosyl cobyrinate hexaamide + 4 L-Glutamate + 4 Orthophosphate + 4 ADP (R05225, EC 6.3.5.10). Catalysed by adenosylcobyric acid synthase: G3A45_03415.
(3) Adenosyl cobyrinate hexaamide => Adenosyl cobinamide. ATP + Adenosyl cobyrinate hexaamide + (R)-1-Aminopropan-2-ol <=> ADP + Orthophosphate + Adenosyl cobinamide (R07302, EC 6.3.1.10). Catalysed by adenosylcobinamide-phosphate synthase: cobD (G3A45_05520).
(4) Adenosyl cobinamide => Adenosyl cobinamide phosphate. Adenosyl cobinamide + ATP <=> Adenosyl cobinamide phosphate + ADP (R05221, EC 2.7.1.156). Catalysed by adenosylcobinamide kinase / adenosylcobinamide-phosphate guanylyltransferase: cobU (G3A45_05490). Alternatively: Adenosyl cobinamide + GTP <=> Adenosyl cobinamide phosphate + GDP (R06558, EC 2.7.1.156). Catalysed by adenosylcobinamide kinase / adenosylcobinamide-phosphate guanylyltransferase: cobU.
* Alternative to steps 3-4: Adenosyl cobyrinate hexaamide => Adenosyl cobinamide phosphate. Adenosyl cobyrinate hexaamide + D-1-Aminopropan-2-ol O-phosphate + ATP <=> Adenosyl cobinamide phosphate + ADP + Orthophosphate (R06529, EC 6.3.1.10). Catalysed by adenosylcobinamide-phosphate synthase: cobD.
(5) Adenosyl cobinamide phosphate => Adenosine-GDP-cobinamide. Adenosyl cobinamide phosphate + GTP <=> Adenosine-GDP-cobinamide + Diphosphate (R05222, EC 2.7.7.62). Catalysed by adenosylcobinamide kinase / adenosylcobinamide-phosphate guanylyltransferase: cobU.
(6) New starting compound: Dimethylbenzimidazole => N1-(5-Phospho-alpha-D-ribosyl)-5,6-dimethylbenzimidazole. Nicotinate D-ribonucleotide + Dimethylbenzimidazole <=> Nicotinate + N1-(5-Phospho-alpha-D-ribosyl)-5,6-dimethylbenzimidazole + H+ (R04148, EC 2.4.2.21). Catalysed by nicotinate-nucleotide--dimethylbenzimidazole phosphoribosyltransferase: cobT (G3A45_06695).
(7) N1-(5-Phospho-alpha-D-ribosyl)-5,6-dimethylbenzimidazole => alpha-Ribazole. N1-(5-Phospho-alpha-D-ribosyl)-5,6-dimethylbenzimidazole + H2O <=> alpha-Ribazole + Orthophosphate (R04594, EC 3.1.3.73). Catalysed by alpha-ribazole phosphatase: cobC (G3A45_05480).
(8) Adenosine-GDP-cobinamide + alpha-Ribazole => Cobamide coenzyme. Cobamide coenzyme + GMP <=> Adenosine-GDP-cobinamide + alpha-Ribazole (R05223, EC 2.7.8.26). Catalysed by adenosylcobinamide-GDP ribazoletransferase: cobS (G3A45_05485).

NAD biosynthesis, aspartate => quinolinate => NAD (module M00115, complete in this genome):
(1) L-Aspartate => Iminoaspartate. L-Aspartate + Oxygen <=> Iminoaspartate + Hydrogen peroxide (R00481, EC 1.4.3.16). Catalysed by L-aspartate oxidase: G3A45_12510.
(2) Iminoaspartate => Quinolinate. Quinolinate + 2 H2O + Orthophosphate <=> Iminoaspartate + Glycerone phosphate (R04292, EC 2.5.1.72). Catalysed by quinolinate synthase: nadA (G3A45_12505).
(3) Quinolinate => Nicotinate D-ribonucleotide. Nicotinate D-ribonucleotide + Diphosphate + CO2 <=> Quinolinate + 5-Phospho-alpha-D-ribose 1-diphosphate (R03348, EC 2.4.2.19). Catalysed by nicotinate-nucleotide pyrophosphorylase (carboxylating): nadC (G3A45_12515).
(4) Nicotinate D-ribonucleotide => Deamino-NAD+. ATP + Nicotinate D-ribonucleotide <=> Diphosphate + Deamino-NAD+ (R03005, EC 2.7.7.18). Catalysed by nicotinate-nucleotide adenylyltransferase: G3A45_04635.
(5) Deamino-NAD+ => NAD+. ATP + Deamino-NAD+ + Ammonia <=> AMP + Diphosphate + NAD+ (R00189, EC 6.3.1.5). Catalysed by NAD+ synthase: nadE (G3A45_04070).

C1-unit interconversion, prokaryotes (module M00140, complete in this genome):
(1) Tetrahydrofolate => 5,10-Methylenetetrahydrofolate. 5,10-Methylenetetrahydrofolate + Glycine + H2O <=> Tetrahydrofolate + L-Serine (R00945, EC 2.1.2.1). Catalysed by glycine hydroxymethyltransferase: G3A45_03855.
(2) 5,10-Methylenetetrahydrofolate <=> 5,10-Methenyltetrahydrofolate. 5,10-Methylenetetrahydrofolate + NADP+ <=> 5,10-Methenyltetrahydrofolate + NADPH (R01220, EC 1.5.1.5). Catalysed by methylenetetrahydrofolate dehydrogenase (NADP+) / methenyltetrahydrofolate cyclohydrolase: folD (G3A45_01010).
(3) 5,10-Methenyltetrahydrofolate <=> 10-Formyltetrahydrofolate. 5,10-Methenyltetrahydrofolate + H2O <=> 10-Formyltetrahydrofolate + H+ (R01655, EC 3.5.4.9). Catalysed by methylenetetrahydrofolate dehydrogenase (NADP+) / methenyltetrahydrofolate cyclohydrolase: folD; methenyltetrahydrofolate cyclohydrolase: G3A45_08655.
(4) 10-Formyltetrahydrofolate => Tetrahydrofolate. Tetrahydrofolate + Formate + ATP <=> ADP + Orthophosphate + 10-Formyltetrahydrofolate (R00943, EC 6.3.4.3). Catalysed by formate--tetrahydrofolate ligase: G3A45_08675.

Cobalamin biosynthesis, anaerobic, uroporphyrinogen III => sirohydrochlorin => cobyrinate a,c-diamide (module M00924, partly present):
(1) Uroporphyrinogen III => Precorrin 2. 2 S-Adenosyl-L-methionine + Uroporphyrinogen III <=> 2 S-Adenosyl-L-homocysteine + Precorrin 2 (R03194, EC 2.1.1.107). Catalysed by uroporphyrinogen III methyltransferase / synthase: cobA (G3A45_03355).
(2) Precorrin 2 => Sirohydrochlorin. Precorrin 2 + NAD+ <=> Sirohydrochlorin + NADH + H+ (R03947, EC 1.3.1.76). Catalysed by precorrin-2 dehydrogenase: G3A45_03365.
(3) Sirohydrochlorin => Cobalt-sirohydrochlorin. Sirohydrochlorin + Cobalt ion <=> Cobalt-sirohydrochlorin + 2 H+ (R05807, EC 4.99.1.3). Catalysed by sirohydrochlorin cobaltochelatase: G3A45_03425.
(4) Cobalt-sirohydrochlorin => Cobalt-factor III. Cobalt-sirohydrochlorin + S-Adenosyl-L-methionine <=> Cobalt-factor III + S-Adenosyl-L-homocysteine (R05808, EC 2.1.1.151). Catalysed by precorrin-2/cobalt-factor-2 C20-methyltransferase: cobI (G3A45_03430).
(5) Cobalt-factor III => Cobalt-precorrin 4. S-Adenosyl-L-methionine + Cobalt-factor III + Reduced acceptor <=> S-Adenosyl-L-homocysteine + Cobalt-precorrin 4 + Acceptor (R11580, EC 2.1.1.272). Catalysed by precorrin-3B C17-methyltransferase / cobalt-factor III methyltransferase: cobJ (G3A45_03375).
(6) Cobalt-precorrin 4 => Cobalt-precorrin 5A. Cobalt-precorrin 4 + S-Adenosyl-L-methionine <=> Cobalt-precorrin 5A + S-Adenosyl-L-homocysteine (R05810, EC 2.1.1.271). Catalysed by precorrin-4/cobalt-precorrin-4 C11-methyltransferase: cobM (G3A45_03390).
(7) Cobalt-precorrin 5A => Cobalt-precorrin 5B. Cobalt-precorrin 5A + H2O <=> Cobalt-precorrin 5B + Acetaldehyde (R07772, EC 3.7.1.12). Catalysed by cobalt-precorrin 5A hydrolase: cbiG (G3A45_03385).
(8) Cobalt-precorrin 5B => Cobalt-precorrin 6. Reaction R07773. No gene is listed for this step.
(9) Cobalt-precorrin 6 => Cobalt-dihydro-precorrin 6. Cobalt-precorrin 6 + NADH + H+ <=> Cobalt-dihydro-precorrin 6 + NAD+ (R05812, EC 1.3.1.106). Catalysed by precorrin-6A/cobalt-precorrin-6A reductase: G3A45_03370.
(10) Cobalt-dihydro-precorrin 6 => Cobalt-precorrin 7. Cobalt-dihydro-precorrin 6 + S-Adenosyl-L-methionine <=> Cobalt-precorrin 7 + S-Adenosyl-L-homocysteine + CO2 (R07774, EC 2.1.1.196). Catalysed by cobalt-precorrin-6B (C15)-methyltransferase: cbiT (G3A45_03395).
(11) Cobalt-precorrin 7 => Cobalt-precorrin 8. Cobalt-precorrin 7 + S-Adenosyl-L-methionine <=> Cobalt-precorrin 8 + S-Adenosyl-L-homocysteine (R07775, EC 2.1.1.289). Catalysed by cobalt-precorrin-7 (C5)-methyltransferase: cbiE (G3A45_03400).
(12) Cobalt-precorrin 8 <=> Cobyrinate (R05814, EC 5.4.99.60). Catalysed by precorrin-8X/cobalt-precorrin-8 methylmutase: G3A45_03410.
(13) Cobyrinate => Cob(II)yrinate a,c diamide. Cobyrinate + 2 L-Glutamine + 2 ATP + 2 H2O <=> Cob(II)yrinate a,c diamide + 2 L-Glutamate + 2 ADP + 2 Orthophosphate (R05815, EC 6.3.5.11). Catalysed by cobyrinic acid a,c-diamide synthase: G3A45_03420.

Heme biosynthesis, plants and bacteria, glutamate => heme (module M00121, partly present):
(1) L-Glutamate => L-Glutamyl-tRNA(Glu). tRNA(Glu) + L-Glutamate + ATP <=> L-Glutamyl-tRNA(Glu) + Diphosphate + AMP (R05578, EC 6.1.1.24). Catalysed by nondiscriminating glutamyl-tRNA synthetase: G3A45_07615.
(2) L-Glutamyl-tRNA(Glu) => (S)-4-Amino-5-oxopentanoate. L-Glutamyl-tRNA(Glu) + NADPH + H+ <=> (S)-4-Amino-5-oxopentanoate + tRNA(Glu) + NADP+ (R04109, EC 1.2.1.70). Catalysed by glutamyl-tRNA reductase: G3A45_03380.
(3) (S)-4-Amino-5-oxopentanoate => 5-Aminolevulinate. 5-Aminolevulinate <=> (S)-4-Amino-5-oxopentanoate (R02272, EC 5.4.3.8). Catalysed by glutamate-1-semialdehyde 2,1-aminomutase: hemL (G3A45_03345).
(4) 5-Aminolevulinate => Porphobilinogen. 2 5-Aminolevulinate <=> Porphobilinogen + 2 H2O (R00036, EC 4.2.1.24). Catalysed by porphobilinogen synthase: hemB (G3A45_03350).
(5) Porphobilinogen => Hydroxymethylbilane. 4 Porphobilinogen + H2O <=> Hydroxymethylbilane + 4 Ammonia (R00084, EC 2.5.1.61). Catalysed by hydroxymethylbilane synthase: hemC (G3A45_03360).
(6) Hydroxymethylbilane => Uroporphyrinogen III. Hydroxymethylbilane <=> Uroporphyrinogen III + H2O (R03165, EC 4.2.1.75). Catalysed by uroporphyrinogen III methyltransferase / synthase: cobA.
(7) Uroporphyrinogen III => Coproporphyrinogen III. Reaction R03197. No gene is listed for this step.
(8) Coproporphyrinogen III => Protoporphyrinogen IX. Reaction R03220 or R06895. No gene is listed for this step.
(9) Protoporphyrinogen IX => Protoporphyrin. Protoporphyrinogen IX + 3 Quinone <=> Protoporphyrin + 3 Hydroquinone (R09489, EC 1.3.5.3). Catalysed by menaquinone-dependent protoporphyrinogen oxidase: G3A45_08170.
(10) Protoporphyrin => Heme. Reaction R00310. No gene is listed for this step.

Cobalamin biosynthesis, aerobic, uroporphyrinogen III => precorrin 2 => cobyrinate a,c-diamide (module M00925, partly present):
(1) Uroporphyrinogen III => Precorrin 2. Reaction R03194 (cobA), as in step 1 of module M00924.
(2) Precorrin 2 => Precorrin 3A. S-Adenosyl-L-methionine + Precorrin 2 <=> S-Adenosyl-L-homocysteine + Precorrin 3A + H+ (R03948, EC 2.1.1.130). Catalysed by precorrin-2/cobalt-factor-2 C20-methyltransferase: cobI.
(3) Precorrin 3A => Precorrin 3B. Reaction R05217. No gene is listed for this step.
(4) Precorrin 3B => Precorrin 4. S-Adenosyl-L-methionine + Precorrin 3B <=> S-Adenosyl-L-homocysteine + Precorrin 4 (R05180, EC 2.1.1.131). Catalysed by precorrin-3B C17-methyltransferase / cobalt-factor III methyltransferase: cobJ.
(5) Precorrin 4 => Precorrin 5. S-Adenosyl-L-methionine + Precorrin 4 <=> S-Adenosyl-L-homocysteine + Precorrin 5 (R05181, EC 2.1.1.133). Catalysed by precorrin-4/cobalt-precorrin-4 C11-methyltransferase: cobM.
(6) Precorrin 5 => Precorrin 6X. Reaction R05219. No gene is listed for this step.
(7) Precorrin 6X => Precorrin 6Y. Precorrin 6Y + NADP+ <=> Precorrin 6X + NADPH + H+ (R05150, EC 1.3.1.54). Catalysed by precorrin-6A/cobalt-precorrin-6A reductase: G3A45_03370.
(8) Precorrin 6Y => Precorrin 8X. Reaction R05149. No gene is listed for this step.
(9) Precorrin 8X <=> Hydrogenobyrinate (R05177, EC 5.4.99.61). Catalysed by precorrin-8X/cobalt-precorrin-8 methylmutase: G3A45_03410.
(10) Hydrogenobyrinate => Hydrogenobyrinate a,c diamide. Hydrogenobyrinate + 2 L-Glutamine + 2 ATP + 2 H2O <=> Hydrogenobyrinate a,c diamide + 2 Orthophosphate + 2 L-Glutamate + 2 ADP (R05224, EC 6.3.5.9). Catalysed by cobyrinic acid a,c-diamide synthase: G3A45_03420.
(11) Hydrogenobyrinate a,c diamide => Cob(II)yrinate a,c diamide. Reaction R05227. No gene is listed for this step.

Thiamine biosynthesis, prokaryotes, AIR (+ DXP/tyrosine) => TMP/TPP (module M00127, partly present):
(1) Sulfur-carrier protein => Adenylyl-[sulfur-carrier protein]. Sulfur-carrier protein + ATP <=> Adenylyl-[sulfur-carrier protein] + Diphosphate (R07459, EC 2.7.7.73). Catalysed by sulfur carrier protein ThiS adenylyltransferase: thiF (G3A45_00580).
(2) Adenylyl-[sulfur-carrier protein] => Thiocarboxy-[sulfur-carrier protein]. [Enzyme]-S-sulfanylcysteine + Adenylyl-[sulfur-carrier protein] + Reduced acceptor <=> AMP + Thiocarboxy-[sulfur-carrier protein] + [Enzyme]-cysteine + Acceptor (R07461, EC 2.8.1.4). Catalysed by tRNA uracil 4-sulfurtransferase: thiI (G3A45_00285).
(3) New starting compound: L-Tyrosine => Iminoglycine. L-Tyrosine + S-Adenosyl-L-methionine + Reduced acceptor <=> Iminoglycine + 4-Cresol + 5'-Deoxyadenosine + L-Methionine + Acceptor (R10246, EC 4.1.99.19). Catalysed by 2-iminoacetate synthase: thiH (G3A45_00590), hydG (G3A45_06760).
(4) 1-Deoxy-D-xylulose 5-phosphate + Iminoglycine + Thiocarboxy-[sulfur-carrier protein] => 2-[(2R,5Z)-2-Carboxy-4-methylthiazol-5(2H)-ylidene]ethyl phosphate. 1-Deoxy-D-xylulose 5-phosphate + Iminoglycine + Thiocarboxy-[sulfur-carrier protein] <=> 2-[(2R,5Z)-2-Carboxy-4-methylthiazol-5(2H)-ylidene]ethyl phosphate + Sulfur-carrier protein + 2 H2O (R10247, EC 2.8.1.10). Catalysed by thiazole synthase: G3A45_00585.
(5) 2-[(2R,5Z)-2-Carboxy-4-methylthiazol-5(2H)-ylidene]ethyl phosphate => 2-(2-Carboxy-4-methylthiazol-5-yl)ethyl phosphate. Reaction R09977. No gene is listed for this step.
(6) New starting compound: Aminoimidazole ribotide => 4-Amino-2-methyl-5-(phosphooxymethyl)pyrimidine. Aminoimidazole ribotide + S-Adenosyl-L-methionine <=> 4-Amino-2-methyl-5-(phosphooxymethyl)pyrimidine + 5'-Deoxyadenosine + L-Methionine + Formate + CO (R03472, EC 4.1.99.17). Catalysed by phosphomethylpyrimidine synthase: thiC (G3A45_00600).
(7) 4-Amino-2-methyl-5-(phosphooxymethyl)pyrimidine => 4-Amino-5-hydroxymethyl-2-methylpyrimidine diphosphate. Reaction R04509. No gene is listed for this step.
(8) 4-Amino-5-hydroxymethyl-2-methylpyrimidine diphosphate + 2-(2-Carboxy-4-methylthiazol-5-yl)ethyl phosphate => Thiamin monophosphate. 4-Amino-5-hydroxymethyl-2-methylpyrimidine diphosphate + 2-(2-Carboxy-4-methylthiazol-5-yl)ethyl phosphate <=> Thiamin monophosphate + Diphosphate + CO2 (R10712, EC 2.5.1.3). Catalysed by thiamine-phosphate pyrophosphorylase: thiE (G3A45_00595), G3A45_00605.
(9) Thiamin monophosphate => Thiamin diphosphate. Reaction R00617. No gene is listed for this step.

Pimeloyl-ACP biosynthesis, BioC-BioH pathway, malonyl-ACP => pimeloyl-ACP (module M00572, partly present):
(1) Malonyl-[acyl-carrier protein] => Malonyl-[acp] methyl ester. Reaction R09543. No gene is listed for this step.
(2) Malonyl-[acp] methyl ester => 3-Ketoglutaryl-[acp] methyl ester. Malonyl-[acp] methyl ester + Malonyl-[acyl-carrier protein] <=> 3-Ketoglutaryl-[acp] methyl ester + CO2 + Acyl-carrier protein (R10115, EC 2.3.1.179). Catalysed by 3-oxoacyl-[acyl-carrier-protein] synthase II: fabF (G3A45_02205).
(3) 3-Ketoglutaryl-[acp] methyl ester => 3-Hydroxyglutaryl-[acp] methyl ester. 3-Ketoglutaryl-[acp] methyl ester + NADPH + H+ <=> 3-Hydroxyglutaryl-[acp] methyl ester + NADP+ (R10116, EC 1.1.1.100). Catalysed by 3-oxoacyl-[acyl-carrier protein] reductase: fabG (G3A45_02220).
(4) 3-Hydroxyglutaryl-[acp] methyl ester => Enoylglutaryl-[acp] methyl ester. 3-Hydroxyglutaryl-[acp] methyl ester <=> Enoylglutaryl-[acp] methyl ester + H2O (R10117, EC 4.2.1.59). Catalysed by 3-hydroxyacyl-[acyl-carrier-protein] dehydratase: fabZ (G3A45_09805).
(5) Enoylglutaryl-[acp] methyl ester => Glutaryl-[acp] methyl ester. Reaction R10118. No gene is listed for this step.
(6) Glutaryl-[acp] methyl ester => 3-Ketopimeloyl-[acp] methyl ester. Glutaryl-[acp] methyl ester + Malonyl-[acyl-carrier protein] <=> 3-Ketopimeloyl-[acp] methyl ester + CO2 + Acyl-carrier protein (R10119, EC 2.3.1.179). Catalysed by 3-oxoacyl-[acyl-carrier-protein] synthase II: fabF.
(7) 3-Ketopimeloyl-[acp] methyl ester => 3-Hydroxypimeloyl-[acp] methyl ester. 3-Ketopimeloyl-[acp] methyl ester + NADPH + H+ <=> 3-Hydroxypimeloyl-[acp] methyl ester + NADP+ (R10120, EC 1.1.1.100). Catalysed by 3-oxoacyl-[acyl-carrier protein] reductase: fabG.
(8) 3-Hydroxypimeloyl-[acp] methyl ester => Enoylpimeloyl-[acp] methyl ester. 3-Hydroxypimeloyl-[acp] methyl ester <=> Enoylpimeloyl-[acp] methyl ester + H2O (R10121, EC 4.2.1.59). Catalysed by 3-hydroxyacyl-[acyl-carrier-protein] dehydratase: fabZ.
(9) Enoylpimeloyl-[acp] methyl ester => Pimeloyl-[acyl-carrier protein] methyl ester. Reaction R10122. No gene is listed for this step.
(10) Pimeloyl-[acyl-carrier protein] methyl ester => Pimeloyl-[acyl-carrier protein]. Reaction R09725. No gene is listed for this step.

De novo pyrimidine biosynthesis, glutamine (+ PRPP) => UMP (module M00051, partly present):
(1) L-Glutamine => Carbamoyl phosphate. Reaction R00575. No gene is listed for this step.
(2) Carbamoyl phosphate => N-Carbamoyl-L-aspartate. Carbamoyl phosphate + L-Aspartate <=> Orthophosphate + N-Carbamoyl-L-aspartate (R01397, EC 2.1.3.2). Catalysed by aspartate carbamoyltransferase catalytic subunit: pyrB (G3A45_09670); aspartate carbamoyltransferase regulatory subunit: G3A45_09665.
(3) N-Carbamoyl-L-aspartate => (S)-Dihydroorotate. (S)-Dihydroorotate + H2O <=> N-Carbamoyl-L-aspartate (R01993, EC 3.5.2.3). Catalysed by dihydroorotase: G3A45_09660.
(4) (S)-Dihydroorotate => Orotate. (S)-Dihydroorotate + NAD+ <=> Orotate + H+ + NADH (R01869, EC 1.3.1.14). Catalysed by dihydroorotate dehydrogenase electron transfer subunit: G3A45_09650; dihydroorotate dehydrogenase (NAD+) catalytic subunit: G3A45_09645.
(5) Orotate + 5-Phospho-alpha-D-ribose 1-diphosphate => Orotidine 5'-phosphate. Orotidine 5'-phosphate + Diphosphate <=> Orotate + 5-Phospho-alpha-D-ribose 1-diphosphate (R01870, EC 2.4.2.10). Catalysed by orotate phosphoribosyltransferase: G3A45_09640.
(6) Orotidine 5'-phosphate => UMP. Orotidine 5'-phosphate <=> UMP + CO2 (R00965, EC 4.1.1.23). Catalysed by orotidine-5'-phosphate decarboxylase: pyrF (G3A45_09655).

Pantothenate biosynthesis, valine/L-aspartate => pantothenate (module M00119, partly present):
(1) L-Valine <=> 3-Methyl-2-oxobutanoic acid. L-Valine + 2-Oxoglutarate <=> 3-Methyl-2-oxobutanoic acid + L-Glutamate (R01214, EC 2.6.1.42). Catalysed by branched-chain amino acid aminotransferase: G3A45_08595.
(2) 3-Methyl-2-oxobutanoic acid => 2-Dehydropantoate. 5,10-Methylenetetrahydrofolate + 3-Methyl-2-oxobutanoic acid + H2O <=> Tetrahydrofolate + 2-Dehydropantoate (R01226, EC 2.1.2.11). Catalysed by 3-methyl-2-oxobutanoate hydroxymethyltransferase: panB (G3A45_12325).
(3) 2-Dehydropantoate => (R)-Pantoate. Reaction R02472. No gene is listed for this step.
(4) New starting compound: L-Aspartate => beta-Alanine. L-Aspartate <=> beta-Alanine + CO2 (R00489, EC 4.1.1.11). Catalysed by aspartate 1-decarboxylase: G3A45_12335.
(5) (R)-Pantoate + beta-Alanine => Pantothenate. ATP + (R)-Pantoate + beta-Alanine <=> AMP + Diphosphate + Pantothenate (R02473, EC 6.3.2.1). Catalysed by pantoate--beta-alanine ligase: G3A45_12330.

Adenine ribonucleotide biosynthesis, IMP => ADP,ATP (module M00049, partly present):
(1) IMP => N6-(1,2-Dicarboxyethyl)-AMP. GTP + IMP + L-Aspartate <=> GDP + Orthophosphate + N6-(1,2-Dicarboxyethyl)-AMP (R01135, EC 6.3.4.4). Catalysed by adenylosuccinate synthase: G3A45_11865.
(2) N6-(1,2-Dicarboxyethyl)-AMP => AMP. N6-(1,2-Dicarboxyethyl)-AMP <=> Fumarate + AMP (R01083, EC 4.3.2.2). Catalysed by adenylosuccinate lyase: G3A45_01670.
(3) AMP => ADP. ATP + AMP <=> 2 ADP (R00127, EC 2.7.4.3). Catalysed by adenylate kinase: G3A45_07385.
(4) ADP => ATP. Reaction R00331. No gene is listed for this step.

Pyrimidine ribonucleotide biosynthesis, UMP => UDP/UTP,CDP/CTP (module M00052, partly present):
(1) UMP <=> UDP. ATP + UMP <=> ADP + UDP (R00158, EC 2.7.4.22). Catalysed by uridylate kinase: G3A45_01865.
(2) UDP <=> UTP. Reaction R00156. No gene is listed for this step.
(3) UTP => CTP. ATP + UTP + Ammonia <=> ADP + Orthophosphate + CTP (R00571, EC 6.3.4.2). Catalysed by CTP synthase: G3A45_10640. Alternatively: ATP + UTP + L-Glutamine + H2O <=> ADP + Orthophosphate + CTP + L-Glutamate (R00573, EC 6.3.4.2). Catalysed by CTP synthase: G3A45_10640.
(4) CTP <=> CDP. Reaction R00570. No gene is listed for this step.

Biotin biosynthesis, pimeloyl-ACP/CoA => biotin (module M00123, partly present):
(1) Pimeloyl-[acyl-carrier protein] => 8-Amino-7-oxononanoate. Reaction R10124. No gene is listed for this step.
(2) New starting compound: Pimeloyl-CoA => 8-Amino-7-oxononanoate. Reaction R03210. No gene is listed for this step.
(3) 8-Amino-7-oxononanoate => 7,8-Diaminononanoate. S-Adenosyl-L-methionine + 8-Amino-7-oxononanoate <=> S-Adenosyl-4-methylthio-2-oxobutanoate + 7,8-Diaminononanoate (R03231, EC 2.6.1.62). Catalysed by adenosylmethionine---8-amino-7-oxononanoate aminotransferase: bioA (G3A45_10835).
(4) 7,8-Diaminononanoate => Dethiobiotin. ATP + 7,8-Diaminononanoate + CO2 <=> ADP + Orthophosphate + Dethiobiotin (R03182, EC 6.3.3.3). Catalysed by dethiobiotin synthetase: bioD (G3A45_10840).
(5) Dethiobiotin => Biotin. Dethiobiotin + Sulfur donor + 2 S-Adenosyl-L-methionine + 2 e- + 2 H+ <=> Biotin + 2 L-Methionine + 2 5'-Deoxyadenosine (R01078, EC 2.8.1.6). Catalysed by biotin synthase: hydE (G3A45_04220), bioB (G3A45_10845).

Further reactions:
* GTP => 2,5-Diamino-6-(5-phospho-D-ribosylamino)pyrimidin-4(3H)-one. GTP + 4 H2O <=> Formate + 2,5-Diamino-6-(5-phospho-D-ribosylamino)pyrimidin-4(3H)-one + 2 Orthophosphate (R00425, EC 3.5.4.25). Catalysed by 3,4-dihydroxy 2-butanone 4-phosphate synthase / GTP cyclohydrolase II: G3A45_10865.
* 2,5-Diamino-6-(5-phospho-D-ribosylamino)pyrimidin-4(3H)-one => 5-Amino-6-(5'-phosphoribosylamino)uracil. 2,5-Diamino-6-(5-phospho-D-ribosylamino)pyrimidin-4(3H)-one + H2O <=> 5-Amino-6-(5'-phosphoribosylamino)uracil + Ammonia (R03459, EC 3.5.4.26). Catalysed by diaminohydroxyphosphoribosylaminopyrimidine deaminase / 5-amino-6-(5-phosphoribosylamino)uracil reductase: ribD (G3A45_10855).
* 5-Amino-6-(5'-phosphoribosylamino)uracil => 5-Amino-6-(5'-phospho-D-ribitylamino)uracil. 5-Amino-6-(5'-phospho-D-ribitylamino)uracil + NADP+ <=> 5-Amino-6-(5'-phosphoribosylamino)uracil + NADPH + H+ (R03458, EC 1.1.1.193). Catalysed by diaminohydroxyphosphoribosylaminopyrimidine deaminase / 5-amino-6-(5-phosphoribosylamino)uracil reductase: ribD.
* D-Ribulose 5-phosphate => L-3,4-Dihydroxybutan-2-one 4-phosphate. D-Ribulose 5-phosphate <=> L-3,4-Dihydroxybutan-2-one 4-phosphate + Formate (R07281, EC 4.1.99.12). Catalysed by 3,4-dihydroxy 2-butanone 4-phosphate synthase / GTP cyclohydrolase II: G3A45_10865.
* 5-Amino-6-(1-D-ribitylamino)uracil + L-3,4-Dihydroxybutan-2-one 4-phosphate => 6,7-Dimethyl-8-(D-ribityl)lumazine. 5-Amino-6-(1-D-ribitylamino)uracil + L-3,4-Dihydroxybutan-2-one 4-phosphate <=> 6,7-Dimethyl-8-(D-ribityl)lumazine + 2 H2O + Orthophosphate (R04457, EC 2.5.1.78). Catalysed by 6,7-dimethyl-8-ribityllumazine synthase: G3A45_10870.
* Riboflavin => FMN. ATP + Riboflavin <=> ADP + FMN (R00549, EC 2.7.1.26). Catalysed by riboflavin kinase / FMN adenylyltransferase: G3A45_01770.
* FMN => FAD. ATP + FMN <=> Diphosphate + FAD (R00161, EC 2.7.7.2). Catalysed by riboflavin kinase / FMN adenylyltransferase: G3A45_01770.
* D-Fructose 6-phosphate => D-Mannose 6-phosphate. D-Mannose 6-phosphate <=> D-Fructose 6-phosphate (R00772, EC 5.3.1.8). Catalysed by mannose-6-phosphate isomerase: G3A45_10235.
* 7,8-Dihydroneopterin => 6-(Hydroxymethyl)-7,8-dihydropterin. 7,8-Dihydroneopterin <=> Glycolaldehyde + 6-(Hydroxymethyl)-7,8-dihydropterin (R03504, EC 4.1.2.25). Catalysed by 7,8-dihydroneopterin aldolase/epimerase/oxygenase: folB (G3A45_08970).
* 6-(Hydroxymethyl)-7,8-dihydropterin => Dihydropteroate. 6-(Hydroxymethyl)-7,8-dihydropterin + 4-Aminobenzoate <=> Dihydropteroate + H2O (R03066, EC 2.5.1.15). Catalysed by dihydropteroate synthase: folP (G3A45_08975).
* 6-Hydroxymethyl-7,8-dihydropterin diphosphate => Dihydropteroate. 6-Hydroxymethyl-7,8-dihydropterin diphosphate + 4-Aminobenzoate <=> Diphosphate + Dihydropteroate (R03067, EC 2.5.1.15). Catalysed by dihydropteroate synthase: folP.
* Dihydropteroate => Dihydrofolate. ATP + Dihydropteroate + L-Glutamate <=> ADP + Orthophosphate + Dihydrofolate (R02237, EC 6.3.2.12, 6.3.2.17). Catalysed by dihydrofolate synthase / folylpolyglutamate synthase: G3A45_05400.
* D-Glucose 1-phosphate => UDP-glucose. UTP + D-Glucose 1-phosphate <=> Diphosphate + UDP-glucose (R00289, EC 2.7.7.9). Catalysed by UTP--glucose-1-phosphate uridylyltransferase: galU (G3A45_09915).
* D-4'-Phosphopantothenate => (R)-4'-Phosphopantothenoyl-L-cysteine. CTP + D-4'-Phosphopantothenate + L-Cysteine <=> CMP + Diphosphate + (R)-4'-Phosphopantothenoyl-L-cysteine (R04231, EC 6.3.2.5). Catalysed by phosphopantothenoylcysteine decarboxylase / phosphopantothenate---cysteine ligase: coaBC (G3A45_02400).
* (R)-4'-Phosphopantothenoyl-L-cysteine => Pantetheine 4'-phosphate. (R)-4'-Phosphopantothenoyl-L-cysteine <=> Pantetheine 4'-phosphate + CO2 (R03269, EC 4.1.1.36). Catalysed by phosphopantothenoylcysteine decarboxylase / phosphopantothenate---cysteine ligase: coaBC.
* Pantetheine 4'-phosphate => Dephospho-CoA. ATP + Pantetheine 4'-phosphate <=> Diphosphate + Dephospho-CoA (R03035, EC 2.7.7.3). Catalysed by pantetheine-phosphate adenylyltransferase: coaD (G3A45_02295).
* Thiamine => Thiamin diphosphate. ATP + Thiamine <=> AMP + Thiamin diphosphate (R00619, EC 2.7.6.2). Catalysed by thiamine pyrophosphokinase: G3A45_02335.
* Pantothenate => D-4'-Phosphopantothenate. ATP + Pantothenate <=> ADP + D-4'-Phosphopantothenate (R03018, EC 2.7.1.33). Catalysed by type III pantothenate kinase: G3A45_12790.
* 3-Aminopropanal => beta-Alanine. 3-Aminopropanal + NAD+ + H2O <=> beta-Alanine + NADH + H+ (R00904, EC 1.2.1.3). Catalysed by aldehyde dehydrogenase (NAD+): G3A45_08030.
* 8-Amino-7-(carboxyamino)nonanoate => Dethiobiotin. 8-Amino-7-(carboxyamino)nonanoate + ATP <=> Dethiobiotin + ADP + Orthophosphate (R12934, EC 6.3.3.3). Catalysed by dethiobiotin synthetase: bioD.
* D-Ribose 5-phosphate + D-Glyceraldehyde 3-phosphate + L-Glutamine => Pyridoxal phosphate. D-Ribose 5-phosphate + D-Glyceraldehyde 3-phosphate + L-Glutamine <=> Pyridoxal phosphate + L-Glutamate + 3 H2O + Orthophosphate (R10089, EC 4.3.3.6). Catalysed by pyridoxal 5'-phosphate synthase pdxS subunit: pdxS (G3A45_08950); pyridoxal 5'-phosphate synthase pdxT subunit: pdxT (G3A45_08945).
* Chorismate => 4-Amino-4-deoxychorismate. Chorismate + L-Glutamine <=> 4-Amino-4-deoxychorismate + L-Glutamate (R01716, EC 2.6.1.85). Catalysed by para-aminobenzoate synthetase component II: G3A45_09000.
* 4-Amino-4-deoxychorismate => 4-Aminobenzoate. 4-Amino-4-deoxychorismate <=> 4-Aminobenzoate + Pyruvate (R05553, EC 4.1.3.38). Catalysed by 4-amino-4-deoxychorismate lyase: G3A45_08990.
* GTP => 7,8-Dihydroneopterin 3'-triphosphate. GTP + H2O <=> 7,8-Dihydroneopterin 3'-triphosphate + Formate (R00424, EC 3.5.4.16). Catalysed by GTP cyclohydrolase IA: folE (G3A45_08980).
* 7,8-Dihydroneopterin 3'-triphosphate => 6-Pyruvoyltetrahydropterin. 7,8-Dihydroneopterin 3'-triphosphate <=> 6-Pyruvoyltetrahydropterin + Triphosphate (R04286, EC 4.2.3.12). Catalysed by 6-pyruvoyltetrahydropterin/6-carboxytetrahydropterin synthase: queD (G3A45_03810).
* 4-Methyl-5-(2-phosphooxyethyl)thiazole + 4-Amino-5-hydroxymethyl-2-methylpyrimidine diphosphate => Thiamin monophosphate. 4-Amino-5-hydroxymethyl-2-methylpyrimidine diphosphate + 4-Methyl-5-(2-phosphooxyethyl)thiazole <=> Diphosphate + Thiamin monophosphate (R03223, EC 2.5.1.3). Catalysed by thiamine-phosphate pyrophosphorylase: thiE, G3A45_00605.
* NAD+ => NADP+. ATP + NAD+ <=> ADP + NADP+ (R00104, EC 2.7.1.23). Catalysed by NAD+ kinase: G3A45_03145.
* Tetrahydrofolate <=> THF-L-glutamate. ATP + Tetrahydrofolate + L-Glutamate <=> ADP + Orthophosphate + THF-L-glutamate (R00942, EC 6.3.2.17). Catalysed by dihydrofolate synthase / folylpolyglutamate synthase: G3A45_05400.
* Enzyme N6-(dihydrolipoyl)lysine <=> Enzyme N6-(lipoyl)lysine. Enzyme N6-(dihydrolipoyl)lysine + NAD+ <=> Enzyme N6-(lipoyl)lysine + NADH + H+ (R07618, EC 1.8.1.4). Catalysed by dihydrolipoyl dehydrogenase: lpdA (G3A45_09850).
* L-Methionine => S-Adenosyl-L-methionine. Orthophosphate + Diphosphate + S-Adenosyl-L-methionine <=> ATP + L-Methionine + H2O (R00177, EC 2.5.1.6). Catalysed by S-adenosylmethionine synthetase: G3A45_09675.
* Cob(I)alamin => Cobamide coenzyme. ATP + Cob(I)alamin <=> Triphosphate + Cobamide coenzyme (R01492, EC 2.5.1.17). Catalysed by cob(I)alamin adenosyltransferase: G3A45_03485, cobO.
* L-Cysteine => [Enzyme]-S-sulfanylcysteine. [Enzyme]-cysteine + L-Cysteine <=> [Enzyme]-S-sulfanylcysteine + L-Alanine (R07460, EC 2.8.1.7). Catalysed by cysteine desulfurase: nifS (G3A45_03750).
* Octanoic acid => [Lipoyl-carrier protein E2]-N6-octanoyl-L-lysine. ATP + Octanoic acid + Lipoyl-carrier protein E2 <=> [Lipoyl-carrier protein E2]-N6-octanoyl-L-lysine + AMP + Diphosphate (R12429, EC 6.3.1.20). Catalysed by lipoate---protein ligase: G3A45_09845.
* THF-polyglutamate <=> THF-polyglutamate. ATP + THF-polyglutamate(n) + L-Glutamate <=> ADP + Orthophosphate + THF-polyglutamate(n+1) (R04241, EC 6.3.2.17). Catalysed by dihydrofolate synthase / folylpolyglutamate synthase: G3A45_05400.

Other genes on the map:
* folK (G3A45_08965): 2-amino-4-hydroxy-6-hydroxymethyldihydropteridine diphosphokinase [K00950; EC 2.7.6.3]

Modules complete in this genome:
* C1-unit interconversion, prokaryotes (M00140)
* NAD biosynthesis, aspartate => quinolinate => NAD (M00115)
* Cobalamin biosynthesis, cobyrinate a,c-diamide => cobalamin (M00122)
* Pyridoxal phosphate biosynthesis, R5P + glyceraldehyde-3P + glutamine => pyridoxal-P (M00916)
